Gut microbiome atlas model msp_1782: Citrate cycle (TCA cycle)
Organism: Prevotella melaninogenica (metagenomic species pangenome msp_1782)
5 reactions.
The model file names no subsystems; reactions are grouped by the subsystem or pathway that their identifiers have in BiGG, VMH, KEGG or MetaCyc, so a group may be only a fragment of its pathway.

reaction | equation | compartment | EC | gene rule | PMID
Pyruvate:carbon-dioxide ligase (ADP-forming) | ATP + Pyruvate + H2CO3 ⇌ ADP + Phosphate + Oxaloacetate + H+ | cytosol | 6.4.1.1 | - | -
Succinate:CoA ligase (ADP-forming) | ATP + CoA + Succinate ⇌ ADP + Phosphate + Succinyl-CoA | cytosol | 6.2.1.4, 6.2.1.5 | - | -
(S)-Malate hydro-lyase | L-Malate ⇌ H2O + Fumarate | cytosol | 4.2.1.2 | - | -
Succinate:ubiquinone oxidoreductase | Succinate + Q ⇌ Fumarate + QH2 | cytosol | 1.3.5.1 | - | -
2-oxoglutarate:ferredoxin oxidoreductase (decarboxylating) | CoA + 2-Oxoglutarate + 2 Oxidizedferredoxin → CO2 + 2 H+ + Succinyl-CoA + 2 Reducedferredoxin | cytosol | 1.2.7.3 | - | -